Bl_obeum_A2162 (cumbof/muODE): purine deoxyribonucleosides degradation I
Organism: an organism or community that the file does not name
11 reactions and 1 gene.

1. Adenosine:phosphate alpha-D-ribosyltransferase (rxn01138_c0), EC 2.4.2.1
   Phosphate + Adenosine <=> Adenine + Ribose 1-phosphate  (cytosol)
   Genes: NZ_DS483518_1_75

2. Deoxyadenosine:orthophosphate ribosyltransferase (rxn01859_c0), EC 2.4.2.1
   Phosphate + Deoxyadenosine <=> Adenine + deoxyribose-1-phosphate  (cytosol)
   Genes: NZ_DS483518_1_75

3. Deoxyguanosine:orthophosphate ribosyltransferase (rxn01446_c0), EC 2.4.2.1
   Phosphate + Deoxyguanosine <=> Guanine + deoxyribose-1-phosphate  (cytosol)
   Genes: NZ_DS483518_1_75

4. guanosine:phosphate alpha-D-ribosyltransferase (rxn01548_c0), EC 2.4.2.1
   Phosphate + Guanosine <=> Ribose 1-phosphate + Guanine  (cytosol)
   Genes: NZ_DS483518_1_75

5. inosine:phosphate alpha-D-ribosyltransferase (rxn01358_c0), EC 2.4.2.1
   Phosphate + Inosine <=> Ribose 1-phosphate + HYXN  (cytosol)
   Genes: NZ_DS483518_1_75

6. Deoxyinosine:orthophosphate ribosyltransferase (rxn01985_c0), EC 2.4.2.1
   Phosphate + Deoxyinosine <=> HYXN + deoxyribose-1-phosphate  (cytosol)
   Genes: NZ_DS483518_1_75

7. deoxyuridine:orthophosphate 2-deoxy-D-ribosyltransferase (rxn01799_c0), EC 2.4.2.3, 2.4.2.2
   Phosphate + Deoxyuridine <=> Uracil + deoxyribose-1-phosphate  (cytosol)
   Genes: NZ_DS483518_1_75

8. purine-nucleoside:phosphate ribosyltransferase (rxn01684_c0), EC 2.4.2.1
   Phosphate + Nebularine <=> Ribose 1-phosphate + Purine  (cytosol)
   Genes: NZ_DS483518_1_75

9. N-Ribosylnicotinamide:orthophosphate ribosyltransferase (rxn01646_c0), EC 2.4.2.1
   Phosphate + N-Ribosylnicotinamide => H+ + Ribose 1-phosphate + Nicotinamide  (cytosol)
   Genes: NZ_DS483518_1_75

10. Nicotinate D-ribonucleoside:orthophosphate ribosyltransferase (rxn01647_c0), EC 2.4.2.1
   Phosphate + Nicotinate D-ribonucleoside => H+ + Ribose 1-phosphate + Niacin  (cytosol)
   Genes: NZ_DS483518_1_75

11. Xanthosine:orthophosphate ribosyltransferase (rxn01649_c0), EC 2.4.2.1
   Phosphate + Xanthosine => Ribose 1-phosphate + XAN  (cytosol)
   Genes: NZ_DS483518_1_75